One subsystem of EMBL GEMs Polyangium brachysporum DSM 7029, a genome-scale metabolic model of Polyangium brachysporum DSM 7029: 13 reactions and 4 genes.
The model file names no subsystems; reactions are grouped by the subsystem or pathway that their identifiers have in BiGG, VMH, KEGG or MetaCyc, so a group may be only a fragment of its pathway.

- 3 H+ + (S)-Methylmalonyl-CoA + 2 NADPH + Arachidic acid → CO2 + CoA + H2O + 2 NADP+ + Methyl behenic acid in the cytosol. FASm220, encoded by WP_083438030.1.
- 3 H+ + (S)-Methylmalonyl-CoA + 2 NADPH + Methyl behenic acid → CO2 + CoA + H2O + 2 NADP+ + Dimethyl lignoceric acid in the cytosol. FASm240, encoded by WP_083438030.1.
- 3 H+ + (S)-Methylmalonyl-CoA + 2 NADPH + Dimethyl lignoceric acid → CO2 + CoA + H2O + 2 NADP+ + Tri-methyl hexacosanoate in the cytosol. FASm260, encoded by WP_083438030.1.
- 3 H+ + (S)-Methylmalonyl-CoA + 2 NADPH + Tri-methyl hexacosanoate → CO2 + CoA + H2O + 2 NADP+ + Tetra-methyl octacosanoate in the cytosol. FASm280, encoded by WP_083438030.1.
- 2 H+ + 2 Tetra-methyl octacosanoate + Phthiocerol A → 2 H2O + Phthiocerol dimycocerosate A (Mtb) in the cytosol. PDIMAS, encoded by WP_047196188.1.
- 5 L Glutamyl L alanine → L-Alanine + 5-Oxoproline in the cytosol. GGLUCT2, no gene assigned.
- Acyl carrier protein + Arachidyl coenzyme A ⇌ CoA + Eicosanoyl-ACP (n-C20:0) in the cytosol. ARACHTA, no gene assigned.
- 14 H+ + 2 Malonyl-CoA + 2 (S)-Methylmalonyl-CoA + 10 NADPH + Eicosanoyl-ACP (n-C20:0) → 2 CO2 + 4 CoA + 5 H2O + 10 NADP+ + Phthiocerol precursor bound ACP in the cytosol. PREPTHS, encoded by WP_047195049.1 and WP_053013497.1 and WP_083438030.1.
- H2O + Phthiocerol precursor bound ACP → Acyl carrier protein + H+ + Phthiocerol precursor in the cytosol. PREPHACPH, no gene assigned.
- Acyl carrier protein + Phthiocerol precursor bound coenzyme A ⇌ CoA + Phthiocerol precursor bound ACP in the cytosol. PREPTTA, no gene assigned.
- ATP + CoA + Phthiocerol precursor → AMP + Diphosphate + Phthiocerol precursor bound coenzyme A in the cytosol. FACOALPREPH, encoded by WP_047196188.1.
- H+ + Phthiocerol precursor → CO2 + Phthiodolone in the cytosol. PHTHDLS, no gene assigned.
- S-Adenosyl-L-methionine + NADPH + Phthiodolone → S-Adenosyl-L-homocysteine + NADP+ + Phthiocerol A in the cytosol. PHTHS, no gene assigned.

Genes: WP_047196188.1, WP_083438030.1, WP_047195049.1, WP_053013497.1

Subsystem: Membrane Metabolism